AOryzifermentans (Anna-cell/mimeco): trehalose degradation VI (periplasmic)
Organism: an organism or community that the file does not name
5 reactions and 1 gene.

1. alpha,alpha-Trehalose glucohydrolase (rxn00007_c0), EC 3.2.1.28
   H2O + TRHL → 2 D-Glucose  (cytosol)
   Genes: WP_089178975.1

2. D-glucose 1-epimerase (rxn01171_c0), EC 5.1.3.3
   D-Glucose ⇌ beta-D-Glucose  (cytosol)

3. aldose-1-epimerase (rxn08582_c0), EC 5.1.3.3
   beta D-Galactose ⇌ Galactose  (cytosol)

4. R06103 (rxn15002_c0), EC 3.2.1.28
   H2O + TRHL → 2 ALPHA-D-GLUCOSE  (cytosol)
   Genes: WP_089178975.1

5. Trehalase (rxn29921_c0), EC 3.2.1.28
   H2O + TRHL → 2 beta-D-Glucose  (cytosol)
   Genes: WP_089178975.1